Fatty acid elongation in Finegoldia magna
Subsystem of 1260.11 (emmamglass/ProbioticsAndWomensHealth), a genome-scale metabolic model of Finegoldia magna. It holds 7 reactions and 1 gene.
The model file names no subsystems; reactions are grouped by the subsystem or pathway that their identifiers have in BiGG, VMH, KEGG or MetaCyc, so a group may be only a fragment of its pathway.
The model names genes by KEGG entries, such as ebm:SG0102_21390. These are probably homologs, not this organism's own genes.

1. 3-Hydroxyacyl-Coa Dehydrogenase (C16:0), EC 1.1.1.211, 1.1.1.35
   3-Oxopalmitoyl-CoA + NADH + H+ <-> (S)-3-Hydroxyhexadecanoyl-CoA + NAD  (cytosol)
   Genes: ebm:SG0102_21390

2. 3-Hydroxyacyl-Coa Dehydrogenase (C8:0), EC 1.1.1.211, 1.1.1.35
   3-Oxooctanoyl-CoA + NADH + H+ <-> (S)-Hydroxyoctanoyl-CoA + NAD  (cytosol)
   Genes: ebm:SG0102_21390

3. (3S)-3-Hydroxyacyl-CoA:NAD+ oxidoreductase, EC 1.1.1.-, 1.1.1.211, 1.1.1.35
   (S)-3-Hydroxyacyl-CoA + NAD <-> 3-Oxoacyl-CoA + NADH + H+  (cytosol)
   Genes: ebm:SG0102_21390

4. 3-Hydroxyacyl-Coa Dehydrogenase (C10:0), EC 1.1.1.211, 1.1.1.35
   3-Oxodecanoyl-CoA + NADH + H+ <-> (S)-Hydroxydecanoyl-CoA + NAD  (cytosol)
   Genes: ebm:SG0102_21390

5. 3-Hydroxyacyl-Coa Dehydrogenase (C12:0), EC 1.1.1.211, 1.1.1.35
   3-Oxododecanoyl-CoA + NADH + H+ <-> (S)-3-Hydroxydodecanoyl-CoA + NAD  (cytosol)
   Genes: ebm:SG0102_21390

6. 3-Hydroxyacyl-Coa Dehydrogenase (C6:0), EC 1.1.1.211, 1.1.1.35
   3-Oxohexanoyl-CoA + NADH + H+ <-> (S)-Hydroxyhexanoyl-CoA + NAD  (cytosol)
   Genes: ebm:SG0102_21390

7. 3-Hydroxyacyl-Coa Dehydrogenase (C14:0), EC 1.1.1.211, 1.1.1.35
   3-Oxotetradecanoyl-CoA + NADH + H+ <-> (S)-3-Hydroxytetradecanoyl-CoA + NAD  (cytosol)
   Genes: ebm:SG0102_21390